Reactions with no subsystem in Escherichia coli str. K-12 substr. MG1655 (part 64 of 92)
Subsystem of iML1515_TRBA (SchubertP/DeleteriousGenes), a genome-scale metabolic model of Escherichia coli str. K-12 substr. MG1655. It holds 7191 reactions and 153 genes.

reaction | equation | compartment | EC | gene rule | PMID
production reaction for b2421 (µmol) | 0.001 N-Formylmethionyl-tRNA + 0.607 GTP + 0.912 H2O + 0.028 L-Alanyl-tRNA(Ala) + 0.002 L-Cysteinyl-tRNA(Cys) + 0.013 L-Aspartyl-tRNA(Asp) + 0.024 L-Glutamyl-tRNA(Glu) + 0.007 L-Phenylalanyl-tRNA(Phe) + 0.035 Glycyl-tRNA(Gly) + 0.004 L-Histidyl-tRNA(His) + 0.019 L-Isoleucyl-tRNA(Ile) + 0.011 L-Lysine-tRNA (Lys) + 0.024 L-Leucyl-tRNA(Leu) + 0.013 L-Methionyl-tRNA (Met) + 0.013 L-Asparaginyl-tRNA(Asn) + 0.014 L-Prolyl-tRNA(Pro) + 0.011 L-Glutaminyl-tRNA(Gln) + 0.02 L-Arginyl-tRNA(Arg) + 0.017 L-Seryl-tRNA(Ser) + 0.019 L-Threonyl-tRNA(Thr) + 0.02 L-Valyl-tRNA(Val) + 0.003 L-Tryptophanyl-tRNA(Trp) + 0.006 L-Tyrosyl-tRNA(Tyr) + 0.001 Pyridoxal 5'-phosphate + 0.303 ATP → 0.014 TRNA(Met) + 0.001 L-Methionine + 0.001 Formate + 0.607 GDP + 0.91 Phosphate + 1.214 H+ + 0.028 TRNA(Ala) + 0.002 TRNA(Cys) + 0.013 TRNA(Asp) + 0.024 TRNA (Glu) + 0.007 TRNA(Phe) + 0.035 TRNA(Gly) + 0.004 TRNA(His) + 0.019 TRNA(Ile) + 0.011 TRNA(Lys) + 0.024 TRNA(Leu) + 0.013 TRNA Asn C10H17O10PR2 + 0.014 TRNA(Pro) + 0.011 TRNA(Gln) + 0.02 TRNA(Arg) + 0.017 TRNA(Ser) + 0.019 TRNA(Thr) + 0.02 TRNA(Val) + 0.003 TRNA(Trp) + 0.006 TRNA(Tyr) + 0.303 capacity pm_translation + 0.303 ADP + 0.0303 capacity pm_folding + macromolecule b2421 (P16703) | cytosol | - | - | -
production reaction for b2422 (µmol) | 0.001 N-Formylmethionyl-tRNA [cytosol] + 0.731 GTP [cytosol] + 1.098 H2O [cytosol] + 0.032 L-Alanyl-tRNA(Ala) [cytosol] + 0.019 L-Aspartyl-tRNA(Asp) [cytosol] + 0.024 L-Glutamyl-tRNA(Glu) [cytosol] + 0.015 L-Phenylalanyl-tRNA(Phe) [cytosol] + 0.027 Glycyl-tRNA(Gly) [cytosol] + 0.014 L-Histidyl-tRNA(His) [cytosol] + 0.015 L-Isoleucyl-tRNA(Ile) [cytosol] + 0.011 L-Lysine-tRNA (Lys) [cytosol] + 0.042 L-Leucyl-tRNA(Leu) [cytosol] + 0.007 L-Methionyl-tRNA (Met) [cytosol] + 0.008 L-Asparaginyl-tRNA(Asn) [cytosol] + 0.019 L-Prolyl-tRNA(Pro) [cytosol] + 0.024 L-Glutaminyl-tRNA(Gln) [cytosol] + 0.031 L-Arginyl-tRNA(Arg) [cytosol] + 0.016 L-Seryl-tRNA(Ser) [cytosol] + 0.018 L-Threonyl-tRNA(Thr) [cytosol] + 0.031 L-Valyl-tRNA(Val) [cytosol] + 0.005 L-Tryptophanyl-tRNA(Trp) [cytosol] + 0.007 L-Tyrosyl-tRNA(Tyr) [cytosol] + 0.365 ATP [cytosol] → 0.008 TRNA(Met) [cytosol] + 0.001 L-Methionine [cytosol] + 0.001 Formate [cytosol] + 0.731 GDP [cytosol] + 1.096 Phosphate [cytosol] + 1.462 H+ [cytosol] + 0.032 TRNA(Ala) [cytosol] + 0.019 TRNA(Asp) [cytosol] + 0.024 TRNA (Glu) [cytosol] + 0.015 TRNA(Phe) [cytosol] + 0.027 TRNA(Gly) [cytosol] + 0.014 TRNA(His) [cytosol] + 0.015 TRNA(Ile) [cytosol] + 0.011 TRNA(Lys) [cytosol] + 0.042 TRNA(Leu) [cytosol] + 0.008 TRNA Asn C10H17O10PR2 [cytosol] + 0.019 TRNA(Pro) [cytosol] + 0.024 TRNA(Gln) [cytosol] + 0.031 TRNA(Arg) [cytosol] + 0.016 TRNA(Ser) [cytosol] + 0.018 TRNA(Thr) [cytosol] + 0.031 TRNA(Val) [cytosol] + 0.005 TRNA(Trp) [cytosol] + 0.007 TRNA(Tyr) [cytosol] + 0.365 capacity pm_translation [cytosol] + 0.365 ADP [cytosol] + 0.0365 capacity pm_folding [cytosol] + macromolecule b2422 (P16676) [inner membrane] | several | - | - | -
production reaction for b2423 (µmol) | 0.001 N-Formylmethionyl-tRNA [cytosol] + 0.583 GTP [cytosol] + 0.876 H2O [cytosol] + 0.023 L-Alanyl-tRNA(Ala) [cytosol] + 0.001 L-Cysteinyl-tRNA(Cys) [cytosol] + 0.007 L-Aspartyl-tRNA(Asp) [cytosol] + 0.014 L-Glutamyl-tRNA(Glu) [cytosol] + 0.016 L-Phenylalanyl-tRNA(Phe) [cytosol] + 0.021 Glycyl-tRNA(Gly) [cytosol] + 0.005 L-Histidyl-tRNA(His) [cytosol] + 0.02 L-Isoleucyl-tRNA(Ile) [cytosol] + 0.005 L-Lysine-tRNA (Lys) [cytosol] + 0.047 L-Leucyl-tRNA(Leu) [cytosol] + 0.012 L-Methionyl-tRNA (Met) [cytosol] + 0.01 L-Asparaginyl-tRNA(Asn) [cytosol] + 0.014 L-Prolyl-tRNA(Pro) [cytosol] + 0.014 L-Glutaminyl-tRNA(Gln) [cytosol] + 0.012 L-Arginyl-tRNA(Arg) [cytosol] + 0.014 L-Seryl-tRNA(Ser) [cytosol] + 0.013 L-Threonyl-tRNA(Thr) [cytosol] + 0.028 L-Valyl-tRNA(Val) [cytosol] + 0.009 L-Tryptophanyl-tRNA(Trp) [cytosol] + 0.006 L-Tyrosyl-tRNA(Tyr) [cytosol] + 0.291 ATP [cytosol] → 0.013 TRNA(Met) [cytosol] + 0.001 L-Methionine [cytosol] + 0.001 Formate [cytosol] + 0.583 GDP [cytosol] + 0.874 Phosphate [cytosol] + 1.166 H+ [cytosol] + 0.023 TRNA(Ala) [cytosol] + 0.001 TRNA(Cys) [cytosol] + 0.007 TRNA(Asp) [cytosol] + 0.014 TRNA (Glu) [cytosol] + 0.016 TRNA(Phe) [cytosol] + 0.021 TRNA(Gly) [cytosol] + 0.005 TRNA(His) [cytosol] + 0.02 TRNA(Ile) [cytosol] + 0.005 TRNA(Lys) [cytosol] + 0.047 TRNA(Leu) [cytosol] + 0.01 TRNA Asn C10H17O10PR2 [cytosol] + 0.014 TRNA(Pro) [cytosol] + 0.014 TRNA(Gln) [cytosol] + 0.012 TRNA(Arg) [cytosol] + 0.014 TRNA(Ser) [cytosol] + 0.013 TRNA(Thr) [cytosol] + 0.028 TRNA(Val) [cytosol] + 0.009 TRNA(Trp) [cytosol] + 0.006 TRNA(Tyr) [cytosol] + 0.291 capacity pm_translation [cytosol] + 0.291 ADP [cytosol] + 0.0291 capacity pm_folding [cytosol] + macromolecule b2423 (P0AEB0) [inner membrane] | several | - | - | -
production reaction for b2424 (µmol) | 0.001 N-Formylmethionyl-tRNA [cytosol] + 0.555 GTP [cytosol] + 0.834 H2O [cytosol] + 0.033 L-Alanyl-tRNA(Ala) [cytosol] + 0.002 L-Cysteinyl-tRNA(Cys) [cytosol] + 0.004 L-Aspartyl-tRNA(Asp) [cytosol] + 0.012 L-Glutamyl-tRNA(Glu) [cytosol] + 0.021 L-Phenylalanyl-tRNA(Phe) [cytosol] + 0.017 Glycyl-tRNA(Gly) [cytosol] + 0.001 L-Histidyl-tRNA(His) [cytosol] + 0.014 L-Isoleucyl-tRNA(Ile) [cytosol] + 0.005 L-Lysine-tRNA (Lys) [cytosol] + 0.043 L-Leucyl-tRNA(Leu) [cytosol] + 0.007 L-Methionyl-tRNA (Met) [cytosol] + 0.005 L-Asparaginyl-tRNA(Asn) [cytosol] + 0.012 L-Prolyl-tRNA(Pro) [cytosol] + 0.008 L-Glutaminyl-tRNA(Gln) [cytosol] + 0.012 L-Arginyl-tRNA(Arg) [cytosol] + 0.021 L-Seryl-tRNA(Ser) [cytosol] + 0.018 L-Threonyl-tRNA(Thr) [cytosol] + 0.028 L-Valyl-tRNA(Val) [cytosol] + 0.007 L-Tryptophanyl-tRNA(Trp) [cytosol] + 0.007 L-Tyrosyl-tRNA(Tyr) [cytosol] + 0.277 ATP [cytosol] → 0.008 TRNA(Met) [cytosol] + 0.001 L-Methionine [cytosol] + 0.001 Formate [cytosol] + 0.555 GDP [cytosol] + 0.832 Phosphate [cytosol] + 1.11 H+ [cytosol] + 0.033 TRNA(Ala) [cytosol] + 0.002 TRNA(Cys) [cytosol] + 0.004 TRNA(Asp) [cytosol] + 0.012 TRNA (Glu) [cytosol] + 0.021 TRNA(Phe) [cytosol] + 0.017 TRNA(Gly) [cytosol] + 0.001 TRNA(His) [cytosol] + 0.014 TRNA(Ile) [cytosol] + 0.005 TRNA(Lys) [cytosol] + 0.043 TRNA(Leu) [cytosol] + 0.005 TRNA Asn C10H17O10PR2 [cytosol] + 0.012 TRNA(Pro) [cytosol] + 0.008 TRNA(Gln) [cytosol] + 0.012 TRNA(Arg) [cytosol] + 0.021 TRNA(Ser) [cytosol] + 0.018 TRNA(Thr) [cytosol] + 0.028 TRNA(Val) [cytosol] + 0.007 TRNA(Trp) [cytosol] + 0.007 TRNA(Tyr) [cytosol] + 0.277 capacity pm_translation [cytosol] + 0.277 ADP [cytosol] + 0.0277 capacity pm_folding [cytosol] + macromolecule b2424 (P16701) [inner membrane] | several | - | - | -
production reaction for b2425 (µmol) | 0.001 N-Formylmethionyl-tRNA [cytosol] + 0.677 GTP [cytosol] + 2.369 H2O [cytosol] + 0.031 L-Alanyl-tRNA(Ala) [cytosol] + 0.021 L-Aspartyl-tRNA(Asp) [cytosol] + 0.017 L-Glutamyl-tRNA(Glu) [cytosol] + 0.016 L-Phenylalanyl-tRNA(Phe) [cytosol] + 0.024 Glycyl-tRNA(Gly) [cytosol] + 0.005 L-Histidyl-tRNA(His) [cytosol] + 0.012 L-Isoleucyl-tRNA(Ile) [cytosol] + 0.028 L-Lysine-tRNA (Lys) [cytosol] + 0.033 L-Leucyl-tRNA(Leu) [cytosol] + 0.005 L-Methionyl-tRNA (Met) [cytosol] + 0.023 L-Asparaginyl-tRNA(Asn) [cytosol] + 0.014 L-Prolyl-tRNA(Pro) [cytosol] + 0.017 L-Glutaminyl-tRNA(Gln) [cytosol] + 0.011 L-Arginyl-tRNA(Arg) [cytosol] + 0.019 L-Seryl-tRNA(Ser) [cytosol] + 0.02 L-Threonyl-tRNA(Thr) [cytosol] + 0.024 L-Valyl-tRNA(Val) [cytosol] + 0.007 L-Tryptophanyl-tRNA(Trp) [cytosol] + 0.011 L-Tyrosyl-tRNA(Tyr) [cytosol] + 1.69 ATP [cytosol] → 0.006 TRNA(Met) [cytosol] + 0.001 L-Methionine [cytosol] + 0.001 Formate [cytosol] + 0.677 GDP [cytosol] + 2.367 Phosphate [cytosol] + 2.706 H+ [cytosol] + 0.031 TRNA(Ala) [cytosol] + 0.021 TRNA(Asp) [cytosol] + 0.017 TRNA (Glu) [cytosol] + 0.016 TRNA(Phe) [cytosol] + 0.024 TRNA(Gly) [cytosol] + 0.005 TRNA(His) [cytosol] + 0.012 TRNA(Ile) [cytosol] + 0.028 TRNA(Lys) [cytosol] + 0.033 TRNA(Leu) [cytosol] + 0.023 TRNA Asn C10H17O10PR2 [cytosol] + 0.014 TRNA(Pro) [cytosol] + 0.017 TRNA(Gln) [cytosol] + 0.011 TRNA(Arg) [cytosol] + 0.019 TRNA(Ser) [cytosol] + 0.02 TRNA(Thr) [cytosol] + 0.024 TRNA(Val) [cytosol] + 0.007 TRNA(Trp) [cytosol] + 0.011 TRNA(Tyr) [cytosol] + 0.338 capacity pm_translation [cytosol] + 1.69 ADP [cytosol] + 0.0338 capacity pm_folding [cytosol] + 0.338 capacity pm_secretion [cytosol] + macromolecule b2425 (P16700) [inner membrane] | several | - | - | -
production reaction for b2428 (µmol) | 0.001 N-Formylmethionyl-tRNA + 0.597 GTP + 0.897 H2O + 0.035 L-Alanyl-tRNA(Ala) + 0.007 L-Cysteinyl-tRNA(Cys) + 0.013 L-Aspartyl-tRNA(Asp) + 0.02 L-Glutamyl-tRNA(Glu) + 0.004 L-Phenylalanyl-tRNA(Phe) + 0.031 Glycyl-tRNA(Gly) + 0.004 L-Histidyl-tRNA(His) + 0.022 L-Isoleucyl-tRNA(Ile) + 0.015 L-Lysine-tRNA (Lys) + 0.024 L-Leucyl-tRNA(Leu) + 0.008 L-Methionyl-tRNA (Met) + 0.013 L-Asparaginyl-tRNA(Asn) + 0.008 L-Prolyl-tRNA(Pro) + 0.01 L-Glutaminyl-tRNA(Gln) + 0.014 L-Arginyl-tRNA(Arg) + 0.016 L-Seryl-tRNA(Ser) + 0.018 L-Threonyl-tRNA(Thr) + 0.031 L-Valyl-tRNA(Val) + 0.005 L-Tyrosyl-tRNA(Tyr) + 0.298 ATP → 0.009 TRNA(Met) + 0.001 L-Methionine + 0.001 Formate + 0.597 GDP + 0.895 Phosphate + 1.194 H+ + 0.035 TRNA(Ala) + 0.007 TRNA(Cys) + 0.013 TRNA(Asp) + 0.02 TRNA (Glu) + 0.004 TRNA(Phe) + 0.031 TRNA(Gly) + 0.004 TRNA(His) + 0.022 TRNA(Ile) + 0.015 TRNA(Lys) + 0.024 TRNA(Leu) + 0.013 TRNA Asn C10H17O10PR2 + 0.008 TRNA(Pro) + 0.01 TRNA(Gln) + 0.014 TRNA(Arg) + 0.016 TRNA(Ser) + 0.018 TRNA(Thr) + 0.031 TRNA(Val) + 0.005 TRNA(Tyr) + 0.298 capacity pm_translation + 0.298 ADP + 0.0298 capacity pm_folding + macromolecule b2428 (P76535) | cytosol | - | - | -
production reaction for b2429 (µmol) | 0.001 N-Formylmethionyl-tRNA [cytosol] + 0.949 GTP [cytosol] + 1.425 H2O [cytosol] + 0.059 L-Alanyl-tRNA(Ala) [cytosol] + 0.007 L-Cysteinyl-tRNA(Cys) [cytosol] + 0.013 L-Aspartyl-tRNA(Asp) [cytosol] + 0.009 L-Glutamyl-tRNA(Glu) [cytosol] + 0.029 L-Phenylalanyl-tRNA(Phe) [cytosol] + 0.058 Glycyl-tRNA(Gly) [cytosol] + 0.007 L-Histidyl-tRNA(His) [cytosol] + 0.034 L-Isoleucyl-tRNA(Ile) [cytosol] + 0.012 L-Lysine-tRNA (Lys) [cytosol] + 0.065 L-Leucyl-tRNA(Leu) [cytosol] + 0.017 L-Methionyl-tRNA (Met) [cytosol] + 0.016 L-Asparaginyl-tRNA(Asn) [cytosol] + 0.025 L-Prolyl-tRNA(Pro) [cytosol] + 0.016 L-Glutaminyl-tRNA(Gln) [cytosol] + 0.014 L-Arginyl-tRNA(Arg) [cytosol] + 0.02 L-Seryl-tRNA(Ser) [cytosol] + 0.024 L-Threonyl-tRNA(Thr) [cytosol] + 0.033 L-Valyl-tRNA(Val) [cytosol] + 0.007 L-Tryptophanyl-tRNA(Trp) [cytosol] + 0.009 L-Tyrosyl-tRNA(Tyr) [cytosol] + 0.474 ATP [cytosol] → 0.018 TRNA(Met) [cytosol] + 0.001 L-Methionine [cytosol] + 0.001 Formate [cytosol] + 0.949 GDP [cytosol] + 1.423 Phosphate [cytosol] + 1.898 H+ [cytosol] + 0.059 TRNA(Ala) [cytosol] + 0.007 TRNA(Cys) [cytosol] + 0.013 TRNA(Asp) [cytosol] + 0.009 TRNA (Glu) [cytosol] + 0.029 TRNA(Phe) [cytosol] + 0.058 TRNA(Gly) [cytosol] + 0.007 TRNA(His) [cytosol] + 0.034 TRNA(Ile) [cytosol] + 0.012 TRNA(Lys) [cytosol] + 0.065 TRNA(Leu) [cytosol] + 0.016 TRNA Asn C10H17O10PR2 [cytosol] + 0.025 TRNA(Pro) [cytosol] + 0.016 TRNA(Gln) [cytosol] + 0.014 TRNA(Arg) [cytosol] + 0.02 TRNA(Ser) [cytosol] + 0.024 TRNA(Thr) [cytosol] + 0.033 TRNA(Val) [cytosol] + 0.007 TRNA(Trp) [cytosol] + 0.009 TRNA(Tyr) [cytosol] + 0.474 capacity pm_translation [cytosol] + 0.474 ADP [cytosol] + 0.0474 capacity pm_folding [cytosol] + macromolecule b2429 (P77272) [inner membrane] | several | - | - | -
production reaction for b2430 (µmol) | 0.001 N-Formylmethionyl-tRNA [cytosol] + 0.869 GTP [cytosol] + 1.305 H2O [cytosol] + 0.03 L-Alanyl-tRNA(Ala) [cytosol] + 0.001 L-Cysteinyl-tRNA(Cys) [cytosol] + 0.023 L-Aspartyl-tRNA(Asp) [cytosol] + 0.015 L-Glutamyl-tRNA(Glu) [cytosol] + 0.015 L-Phenylalanyl-tRNA(Phe) [cytosol] + 0.038 Glycyl-tRNA(Gly) [cytosol] + 0.011 L-Histidyl-tRNA(His) [cytosol] + 0.019 L-Isoleucyl-tRNA(Ile) [cytosol] + 0.027 L-Lysine-tRNA (Lys) [cytosol] + 0.038 L-Leucyl-tRNA(Leu) [cytosol] + 0.016 L-Methionyl-tRNA (Met) [cytosol] + 0.022 L-Asparaginyl-tRNA(Asn) [cytosol] + 0.025 L-Prolyl-tRNA(Pro) [cytosol] + 0.021 L-Glutaminyl-tRNA(Gln) [cytosol] + 0.012 L-Arginyl-tRNA(Arg) [cytosol] + 0.029 L-Seryl-tRNA(Ser) [cytosol] + 0.035 L-Threonyl-tRNA(Thr) [cytosol] + 0.031 L-Valyl-tRNA(Val) [cytosol] + 0.006 L-Tryptophanyl-tRNA(Trp) [cytosol] + 0.02 L-Tyrosyl-tRNA(Tyr) [cytosol] + 0.434 ATP [cytosol] → 0.017 TRNA(Met) [cytosol] + 0.001 L-Methionine [cytosol] + 0.001 Formate [cytosol] + 0.869 GDP [cytosol] + 1.303 Phosphate [cytosol] + 1.738 H+ [cytosol] + 0.03 TRNA(Ala) [cytosol] + 0.001 TRNA(Cys) [cytosol] + 0.023 TRNA(Asp) [cytosol] + 0.015 TRNA (Glu) [cytosol] + 0.015 TRNA(Phe) [cytosol] + 0.038 TRNA(Gly) [cytosol] + 0.011 TRNA(His) [cytosol] + 0.019 TRNA(Ile) [cytosol] + 0.027 TRNA(Lys) [cytosol] + 0.038 TRNA(Leu) [cytosol] + 0.022 TRNA Asn C10H17O10PR2 [cytosol] + 0.025 TRNA(Pro) [cytosol] + 0.021 TRNA(Gln) [cytosol] + 0.012 TRNA(Arg) [cytosol] + 0.029 TRNA(Ser) [cytosol] + 0.035 TRNA(Thr) [cytosol] + 0.031 TRNA(Val) [cytosol] + 0.006 TRNA(Trp) [cytosol] + 0.02 TRNA(Tyr) [cytosol] + 0.434 capacity pm_translation [cytosol] + 0.434 ADP [cytosol] + 0.0434 capacity pm_folding [cytosol] + macromolecule b2430 (P77619) [periplasm] | several | - | - | -
production reaction for b2431 (µmol) | 0.001 N-Formylmethionyl-tRNA + 0.599 GTP + 0.9 H2O + 0.029 L-Alanyl-tRNA(Ala) + 0.004 L-Cysteinyl-tRNA(Cys) + 0.02 L-Aspartyl-tRNA(Asp) + 0.025 L-Glutamyl-tRNA(Glu) + 0.015 L-Phenylalanyl-tRNA(Phe) + 0.029 Glycyl-tRNA(Gly) + 0.01 L-Histidyl-tRNA(His) + 0.012 L-Isoleucyl-tRNA(Ile) + 0.016 L-Lysine-tRNA (Lys) + 0.025 L-Leucyl-tRNA(Leu) + 0.007 L-Methionyl-tRNA (Met) + 0.009 L-Asparaginyl-tRNA(Asn) + 0.009 L-Prolyl-tRNA(Pro) + 0.01 L-Glutaminyl-tRNA(Gln) + 0.017 L-Arginyl-tRNA(Arg) + 0.014 L-Seryl-tRNA(Ser) + 0.015 L-Threonyl-tRNA(Thr) + 0.022 L-Valyl-tRNA(Val) + 0.004 L-Tryptophanyl-tRNA(Trp) + 0.007 L-Tyrosyl-tRNA(Tyr) + 0.001 Protoheme + 0.299 ATP → 0.008 TRNA(Met) + 0.001 L-Methionine + 0.001 Formate + 0.599 GDP + 0.898 Phosphate + 1.198 H+ + 0.029 TRNA(Ala) + 0.004 TRNA(Cys) + 0.02 TRNA(Asp) + 0.025 TRNA (Glu) + 0.015 TRNA(Phe) + 0.029 TRNA(Gly) + 0.01 TRNA(His) + 0.012 TRNA(Ile) + 0.016 TRNA(Lys) + 0.025 TRNA(Leu) + 0.009 TRNA Asn C10H17O10PR2 + 0.009 TRNA(Pro) + 0.01 TRNA(Gln) + 0.017 TRNA(Arg) + 0.014 TRNA(Ser) + 0.015 TRNA(Thr) + 0.022 TRNA(Val) + 0.004 TRNA(Trp) + 0.007 TRNA(Tyr) + 0.299 capacity pm_translation + 0.299 ADP + 0.0299 capacity pm_folding + macromolecule b2431 (P76536) | cytosol | - | - | -
production reaction for b2435 (µmol) | 0.001 N-Formylmethionyl-tRNA [cytosol] + 0.579 GTP [cytosol] + 2.026 H2O [cytosol] + 0.031 L-Alanyl-tRNA(Ala) [cytosol] + 0.014 L-Aspartyl-tRNA(Asp) [cytosol] + 0.012 L-Glutamyl-tRNA(Glu) [cytosol] + 0.011 L-Phenylalanyl-tRNA(Phe) [cytosol] + 0.021 Glycyl-tRNA(Gly) [cytosol] + 0.013 L-Histidyl-tRNA(His) [cytosol] + 0.016 L-Isoleucyl-tRNA(Ile) [cytosol] + 0.029 L-Lysine-tRNA (Lys) [cytosol] + 0.028 L-Leucyl-tRNA(Leu) [cytosol] + 0.004 L-Methionyl-tRNA (Met) [cytosol] + 0.011 L-Asparaginyl-tRNA(Asn) [cytosol] + 0.009 L-Prolyl-tRNA(Pro) [cytosol] + 0.008 L-Glutaminyl-tRNA(Gln) [cytosol] + 0.016 L-Arginyl-tRNA(Arg) [cytosol] + 0.025 L-Seryl-tRNA(Ser) [cytosol] + 0.018 L-Threonyl-tRNA(Thr) [cytosol] + 0.019 L-Valyl-tRNA(Val) [cytosol] + 0.001 L-Tryptophanyl-tRNA(Trp) [cytosol] + 0.003 L-Tyrosyl-tRNA(Tyr) [cytosol] + 1.445 ATP [cytosol] → 0.005 TRNA(Met) [cytosol] + 0.001 L-Methionine [cytosol] + 0.001 Formate [cytosol] + 0.579 GDP [cytosol] + 2.024 Phosphate [cytosol] + 2.314 H+ [cytosol] + 0.031 TRNA(Ala) [cytosol] + 0.014 TRNA(Asp) [cytosol] + 0.012 TRNA (Glu) [cytosol] + 0.011 TRNA(Phe) [cytosol] + 0.021 TRNA(Gly) [cytosol] + 0.013 TRNA(His) [cytosol] + 0.016 TRNA(Ile) [cytosol] + 0.029 TRNA(Lys) [cytosol] + 0.028 TRNA(Leu) [cytosol] + 0.011 TRNA Asn C10H17O10PR2 [cytosol] + 0.009 TRNA(Pro) [cytosol] + 0.008 TRNA(Gln) [cytosol] + 0.016 TRNA(Arg) [cytosol] + 0.025 TRNA(Ser) [cytosol] + 0.018 TRNA(Thr) [cytosol] + 0.019 TRNA(Val) [cytosol] + 0.001 TRNA(Trp) [cytosol] + 0.003 TRNA(Tyr) [cytosol] + 0.289 capacity pm_translation [cytosol] + 1.445 ADP [cytosol] + 0.0289 capacity pm_folding [cytosol] + 0.289 capacity pm_secretion [cytosol] + macromolecule b2435 (P36548) [periplasm] | several | - | - | -
production reaction for b2436 (µmol) | 0.001 N-Formylmethionyl-tRNA + 0.599 GTP + 0.9 H2O + 0.023 L-Alanyl-tRNA(Ala) + 0.004 L-Cysteinyl-tRNA(Cys) + 0.019 L-Aspartyl-tRNA(Asp) + 0.021 L-Glutamyl-tRNA(Glu) + 0.022 L-Phenylalanyl-tRNA(Phe) + 0.029 Glycyl-tRNA(Gly) + 0.01 L-Histidyl-tRNA(His) + 0.007 L-Isoleucyl-tRNA(Ile) + 0.01 L-Lysine-tRNA (Lys) + 0.021 L-Leucyl-tRNA(Leu) + 0.007 L-Methionyl-tRNA (Met) + 0.009 L-Asparaginyl-tRNA(Asn) + 0.017 L-Prolyl-tRNA(Pro) + 0.012 L-Glutaminyl-tRNA(Gln) + 0.024 L-Arginyl-tRNA(Arg) + 0.011 L-Seryl-tRNA(Ser) + 0.011 L-Threonyl-tRNA(Thr) + 0.021 L-Valyl-tRNA(Val) + 0.008 L-Tryptophanyl-tRNA(Trp) + 0.013 L-Tyrosyl-tRNA(Tyr) + 0.001 Manganese + 0.299 ATP → 0.008 TRNA(Met) + 0.001 L-Methionine + 0.001 Formate + 0.599 GDP + 0.898 Phosphate + 1.198 H+ + 0.023 TRNA(Ala) + 0.004 TRNA(Cys) + 0.019 TRNA(Asp) + 0.021 TRNA (Glu) + 0.022 TRNA(Phe) + 0.029 TRNA(Gly) + 0.01 TRNA(His) + 0.007 TRNA(Ile) + 0.01 TRNA(Lys) + 0.021 TRNA(Leu) + 0.009 TRNA Asn C10H17O10PR2 + 0.017 TRNA(Pro) + 0.012 TRNA(Gln) + 0.024 TRNA(Arg) + 0.011 TRNA(Ser) + 0.011 TRNA(Thr) + 0.021 TRNA(Val) + 0.008 TRNA(Trp) + 0.013 TRNA(Tyr) + 0.299 capacity pm_translation + 0.299 ADP + 0.0299 capacity pm_folding + macromolecule b2436 (P36553) | cytosol | - | - | -
production reaction for b2440 (µmol) | 0.001 N-Formylmethionyl-tRNA + 0.591 GTP + 0.888 H2O + 0.035 L-Alanyl-tRNA(Ala) + 0.008 L-Cysteinyl-tRNA(Cys) + 0.013 L-Aspartyl-tRNA(Asp) + 0.023 L-Glutamyl-tRNA(Glu) + 0.003 L-Phenylalanyl-tRNA(Phe) + 0.02 Glycyl-tRNA(Gly) + 0.003 L-Histidyl-tRNA(His) + 0.015 L-Isoleucyl-tRNA(Ile) + 0.014 L-Lysine-tRNA (Lys) + 0.026 L-Leucyl-tRNA(Leu) + 0.008 L-Methionyl-tRNA (Met) + 0.007 L-Asparaginyl-tRNA(Asn) + 0.016 L-Prolyl-tRNA(Pro) + 0.012 L-Glutaminyl-tRNA(Gln) + 0.021 L-Arginyl-tRNA(Arg) + 0.019 L-Seryl-tRNA(Ser) + 0.017 L-Threonyl-tRNA(Thr) + 0.028 L-Valyl-tRNA(Val) + 0.002 L-Tryptophanyl-tRNA(Trp) + 0.005 L-Tyrosyl-tRNA(Tyr) + 0.001 Adenosylcobalamin + 0.295 ATP → 0.009 TRNA(Met) + 0.001 L-Methionine + 0.001 Formate + 0.591 GDP + 0.886 Phosphate + 1.182 H+ + 0.035 TRNA(Ala) + 0.008 TRNA(Cys) + 0.013 TRNA(Asp) + 0.023 TRNA (Glu) + 0.003 TRNA(Phe) + 0.02 TRNA(Gly) + 0.003 TRNA(His) + 0.015 TRNA(Ile) + 0.014 TRNA(Lys) + 0.026 TRNA(Leu) + 0.007 TRNA Asn C10H17O10PR2 + 0.016 TRNA(Pro) + 0.012 TRNA(Gln) + 0.021 TRNA(Arg) + 0.019 TRNA(Ser) + 0.017 TRNA(Thr) + 0.028 TRNA(Val) + 0.002 TRNA(Trp) + 0.005 TRNA(Tyr) + 0.295 capacity pm_translation + 0.295 ADP + 0.0295 capacity pm_folding + macromolecule b2440 (P19636) | cytosol | - | - | -
production reaction for b2441 (µmol) | 0.001 N-Formylmethionyl-tRNA + 0.907 GTP + 1.362 H2O + 0.045 L-Alanyl-tRNA(Ala) + 0.009 L-Cysteinyl-tRNA(Cys) + 0.031 L-Aspartyl-tRNA(Asp) + 0.027 L-Glutamyl-tRNA(Glu) + 0.018 L-Phenylalanyl-tRNA(Phe) + 0.038 Glycyl-tRNA(Gly) + 0.005 L-Histidyl-tRNA(His) + 0.031 L-Isoleucyl-tRNA(Ile) + 0.018 L-Lysine-tRNA (Lys) + 0.038 L-Leucyl-tRNA(Leu) + 0.013 L-Methionyl-tRNA (Met) + 0.027 L-Asparaginyl-tRNA(Asn) + 0.013 L-Prolyl-tRNA(Pro) + 0.017 L-Glutaminyl-tRNA(Gln) + 0.022 L-Arginyl-tRNA(Arg) + 0.023 L-Seryl-tRNA(Ser) + 0.027 L-Threonyl-tRNA(Thr) + 0.034 L-Valyl-tRNA(Val) + 0.002 L-Tryptophanyl-tRNA(Trp) + 0.015 L-Tyrosyl-tRNA(Tyr) + 0.001 Adenosylcobalamin + 0.453 ATP → 0.014 TRNA(Met) + 0.001 L-Methionine + 0.001 Formate + 0.907 GDP + 1.36 Phosphate + 1.814 H+ + 0.045 TRNA(Ala) + 0.009 TRNA(Cys) + 0.031 TRNA(Asp) + 0.027 TRNA (Glu) + 0.018 TRNA(Phe) + 0.038 TRNA(Gly) + 0.005 TRNA(His) + 0.031 TRNA(Ile) + 0.018 TRNA(Lys) + 0.038 TRNA(Leu) + 0.027 TRNA Asn C10H17O10PR2 + 0.013 TRNA(Pro) + 0.017 TRNA(Gln) + 0.022 TRNA(Arg) + 0.023 TRNA(Ser) + 0.027 TRNA(Thr) + 0.034 TRNA(Val) + 0.002 TRNA(Trp) + 0.015 TRNA(Tyr) + 0.453 capacity pm_translation + 0.453 ADP + 0.0453 capacity pm_folding + macromolecule b2441 (P0AEJ6) | cytosol | - | - | -
production reaction for b2458 (µmol) | 0.001 N-Formylmethionyl-tRNA + 0.677 GTP + 1.017 H2O + 0.052 L-Alanyl-tRNA(Ala) + 0.006 L-Cysteinyl-tRNA(Cys) + 0.012 L-Aspartyl-tRNA(Asp) + 0.02 L-Glutamyl-tRNA(Glu) + 0.011 L-Phenylalanyl-tRNA(Phe) + 0.023 Glycyl-tRNA(Gly) + 0.006 L-Histidyl-tRNA(His) + 0.016 L-Isoleucyl-tRNA(Ile) + 0.009 L-Lysine-tRNA (Lys) + 0.038 L-Leucyl-tRNA(Leu) + 0.009 L-Methionyl-tRNA (Met) + 0.009 L-Asparaginyl-tRNA(Asn) + 0.023 L-Prolyl-tRNA(Pro) + 0.02 L-Glutaminyl-tRNA(Gln) + 0.021 L-Arginyl-tRNA(Arg) + 0.019 L-Seryl-tRNA(Ser) + 0.011 L-Threonyl-tRNA(Thr) + 0.027 L-Valyl-tRNA(Val) + 0.002 L-Tryptophanyl-tRNA(Trp) + 0.004 L-Tyrosyl-tRNA(Tyr) + 0.338 ATP → 0.01 TRNA(Met) + 0.001 L-Methionine + 0.001 Formate + 0.677 GDP + 1.015 Phosphate + 1.354 H+ + 0.052 TRNA(Ala) + 0.006 TRNA(Cys) + 0.012 TRNA(Asp) + 0.02 TRNA (Glu) + 0.011 TRNA(Phe) + 0.023 TRNA(Gly) + 0.006 TRNA(His) + 0.016 TRNA(Ile) + 0.009 TRNA(Lys) + 0.038 TRNA(Leu) + 0.009 TRNA Asn C10H17O10PR2 + 0.023 TRNA(Pro) + 0.02 TRNA(Gln) + 0.021 TRNA(Arg) + 0.019 TRNA(Ser) + 0.011 TRNA(Thr) + 0.027 TRNA(Val) + 0.002 TRNA(Trp) + 0.004 TRNA(Tyr) + 0.338 capacity pm_translation + 0.338 ADP + 0.0338 capacity pm_folding + macromolecule b2458 (P77218) | cytosol | - | - | -
production reaction for b2463 (µmol) | 0.001 N-Formylmethionyl-tRNA + 1.519 GTP + 2.28 H2O + 0.087 L-Alanyl-tRNA(Ala) + 0.009 L-Cysteinyl-tRNA(Cys) + 0.042 L-Aspartyl-tRNA(Asp) + 0.054 L-Glutamyl-tRNA(Glu) + 0.027 L-Phenylalanyl-tRNA(Phe) + 0.052 Glycyl-tRNA(Gly) + 0.012 L-Histidyl-tRNA(His) + 0.054 L-Isoleucyl-tRNA(Ile) + 0.04 L-Lysine-tRNA (Lys) + 0.065 L-Leucyl-tRNA(Leu) + 0.026 L-Methionyl-tRNA (Met) + 0.03 L-Asparaginyl-tRNA(Asn) + 0.046 L-Prolyl-tRNA(Pro) + 0.024 L-Glutaminyl-tRNA(Gln) + 0.038 L-Arginyl-tRNA(Arg) + 0.034 L-Seryl-tRNA(Ser) + 0.029 L-Threonyl-tRNA(Thr) + 0.072 L-Valyl-tRNA(Val) + 0.001 L-Tryptophanyl-tRNA(Trp) + 0.017 L-Tyrosyl-tRNA(Tyr) + 0.001 Magnesium + 0.759 ATP → 0.027 TRNA(Met) + 0.001 L-Methionine + 0.001 Formate + 1.519 GDP + 2.278 Phosphate + 3.038 H+ + 0.087 TRNA(Ala) + 0.009 TRNA(Cys) + 0.042 TRNA(Asp) + 0.054 TRNA (Glu) + 0.027 TRNA(Phe) + 0.052 TRNA(Gly) + 0.012 TRNA(His) + 0.054 TRNA(Ile) + 0.04 TRNA(Lys) + 0.065 TRNA(Leu) + 0.03 TRNA Asn C10H17O10PR2 + 0.046 TRNA(Pro) + 0.024 TRNA(Gln) + 0.038 TRNA(Arg) + 0.034 TRNA(Ser) + 0.029 TRNA(Thr) + 0.072 TRNA(Val) + 0.001 TRNA(Trp) + 0.017 TRNA(Tyr) + 0.759 capacity pm_translation + 0.759 ADP + 0.0759 capacity pm_folding + macromolecule b2463 (P76558) | cytosol | - | - | -
production reaction for b2464 (µmol) | 0.001 N-Formylmethionyl-tRNA + 0.633 GTP + 0.951 H2O + 0.031 L-Alanyl-tRNA(Ala) + 0.004 L-Cysteinyl-tRNA(Cys) + 0.018 L-Aspartyl-tRNA(Asp) + 0.027 L-Glutamyl-tRNA(Glu) + 0.011 L-Phenylalanyl-tRNA(Phe) + 0.016 Glycyl-tRNA(Gly) + 0.007 L-Histidyl-tRNA(His) + 0.02 L-Isoleucyl-tRNA(Ile) + 0.022 L-Lysine-tRNA (Lys) + 0.031 L-Leucyl-tRNA(Leu) + 0.005 L-Methionyl-tRNA (Met) + 0.009 L-Asparaginyl-tRNA(Asn) + 0.014 L-Prolyl-tRNA(Pro) + 0.017 L-Glutaminyl-tRNA(Gln) + 0.018 L-Arginyl-tRNA(Arg) + 0.017 L-Seryl-tRNA(Ser) + 0.013 L-Threonyl-tRNA(Thr) + 0.022 L-Valyl-tRNA(Val) + 0.004 L-Tryptophanyl-tRNA(Trp) + 0.01 L-Tyrosyl-tRNA(Tyr) + 0.316 ATP → 0.006 TRNA(Met) + 0.001 L-Methionine + 0.001 Formate + 0.633 GDP + 0.949 Phosphate + 1.266 H+ + 0.031 TRNA(Ala) + 0.004 TRNA(Cys) + 0.018 TRNA(Asp) + 0.027 TRNA (Glu) + 0.011 TRNA(Phe) + 0.016 TRNA(Gly) + 0.007 TRNA(His) + 0.02 TRNA(Ile) + 0.022 TRNA(Lys) + 0.031 TRNA(Leu) + 0.009 TRNA Asn C10H17O10PR2 + 0.014 TRNA(Pro) + 0.017 TRNA(Gln) + 0.018 TRNA(Arg) + 0.017 TRNA(Ser) + 0.013 TRNA(Thr) + 0.022 TRNA(Val) + 0.004 TRNA(Trp) + 0.01 TRNA(Tyr) + 0.316 capacity pm_translation + 0.316 ADP + 0.0316 capacity pm_folding + macromolecule b2464 (P0A867) | cytosol | - | - | -
production reaction for b2465 (µmol) | 0.001 N-Formylmethionyl-tRNA + 1.335 GTP + 2.004 H2O + 0.076 L-Alanyl-tRNA(Ala) + 0.004 L-Cysteinyl-tRNA(Cys) + 0.033 L-Aspartyl-tRNA(Asp) + 0.049 L-Glutamyl-tRNA(Glu) + 0.023 L-Phenylalanyl-tRNA(Phe) + 0.063 Glycyl-tRNA(Gly) + 0.026 L-Histidyl-tRNA(His) + 0.036 L-Isoleucyl-tRNA(Ile) + 0.038 L-Lysine-tRNA (Lys) + 0.057 L-Leucyl-tRNA(Leu) + 0.016 L-Methionyl-tRNA (Met) + 0.025 L-Asparaginyl-tRNA(Asn) + 0.035 L-Prolyl-tRNA(Pro) + 0.023 L-Glutaminyl-tRNA(Gln) + 0.027 L-Arginyl-tRNA(Arg) + 0.031 L-Seryl-tRNA(Ser) + 0.035 L-Threonyl-tRNA(Thr) + 0.036 L-Valyl-tRNA(Val) + 0.012 L-Tryptophanyl-tRNA(Trp) + 0.022 L-Tyrosyl-tRNA(Tyr) + 0.001 Magnesium + 0.001 Thiamine diphosphate + 0.667 ATP → 0.017 TRNA(Met) + 0.001 L-Methionine + 0.001 Formate + 1.335 GDP + 2.002 Phosphate + 2.67 H+ + 0.076 TRNA(Ala) + 0.004 TRNA(Cys) + 0.033 TRNA(Asp) + 0.049 TRNA (Glu) + 0.023 TRNA(Phe) + 0.063 TRNA(Gly) + 0.026 TRNA(His) + 0.036 TRNA(Ile) + 0.038 TRNA(Lys) + 0.057 TRNA(Leu) + 0.025 TRNA Asn C10H17O10PR2 + 0.035 TRNA(Pro) + 0.023 TRNA(Gln) + 0.027 TRNA(Arg) + 0.031 TRNA(Ser) + 0.035 TRNA(Thr) + 0.036 TRNA(Val) + 0.012 TRNA(Trp) + 0.022 TRNA(Tyr) + 0.667 capacity pm_translation + 0.667 ADP + 0.0667 capacity pm_folding + macromolecule b2465 (P33570) | cytosol | - | - | -
production reaction for b2467 (µmol) | 0.001 N-Formylmethionyl-tRNA + 0.383 GTP + 0.576 H2O + 0.008 L-Alanyl-tRNA(Ala) + 0.002 L-Cysteinyl-tRNA(Cys) + 0.012 L-Aspartyl-tRNA(Asp) + 0.02 L-Glutamyl-tRNA(Glu) + 0.006 L-Phenylalanyl-tRNA(Phe) + 0.015 Glycyl-tRNA(Gly) + 0.004 L-Histidyl-tRNA(His) + 0.015 L-Isoleucyl-tRNA(Ile) + 0.011 L-Lysine-tRNA (Lys) + 0.021 L-Leucyl-tRNA(Leu) + 0.004 L-Methionyl-tRNA (Met) + 0.01 L-Asparaginyl-tRNA(Asn) + 0.003 L-Prolyl-tRNA(Pro) + 0.007 L-Glutaminyl-tRNA(Gln) + 0.01 L-Arginyl-tRNA(Arg) + 0.007 L-Seryl-tRNA(Ser) + 0.014 L-Threonyl-tRNA(Thr) + 0.013 L-Valyl-tRNA(Val) + 0.001 L-Tryptophanyl-tRNA(Trp) + 0.008 L-Tyrosyl-tRNA(Tyr) + 0.001 Magnesium + 0.191 ATP → 0.005 TRNA(Met) + 0.001 L-Methionine + 0.001 Formate + 0.383 GDP + 0.574 Phosphate + 0.766 H+ + 0.008 TRNA(Ala) + 0.002 TRNA(Cys) + 0.012 TRNA(Asp) + 0.02 TRNA (Glu) + 0.006 TRNA(Phe) + 0.015 TRNA(Gly) + 0.004 TRNA(His) + 0.015 TRNA(Ile) + 0.011 TRNA(Lys) + 0.021 TRNA(Leu) + 0.01 TRNA Asn C10H17O10PR2 + 0.003 TRNA(Pro) + 0.007 TRNA(Gln) + 0.01 TRNA(Arg) + 0.007 TRNA(Ser) + 0.014 TRNA(Thr) + 0.013 TRNA(Val) + 0.001 TRNA(Trp) + 0.008 TRNA(Tyr) + 0.191 capacity pm_translation + 0.191 ADP + 0.0191 capacity pm_folding + macromolecule b2467 (P37128) | cytosol | - | - | -
production reaction for b2470 (µmol) | 0.001 N-Formylmethionyl-tRNA [cytosol] + 2.075 GTP [cytosol] + 3.114 H2O [cytosol] + 0.107 L-Alanyl-tRNA(Ala) [cytosol] + 0.004 L-Cysteinyl-tRNA(Cys) [cytosol] + 0.047 L-Aspartyl-tRNA(Asp) [cytosol] + 0.047 L-Glutamyl-tRNA(Glu) [cytosol] + 0.05 L-Phenylalanyl-tRNA(Phe) [cytosol] + 0.081 Glycyl-tRNA(Gly) [cytosol] + 0.011 L-Histidyl-tRNA(His) [cytosol] + 0.056 L-Isoleucyl-tRNA(Ile) [cytosol] + 0.035 L-Lysine-tRNA (Lys) [cytosol] + 0.11 L-Leucyl-tRNA(Leu) [cytosol] + 0.04 L-Methionyl-tRNA (Met) [cytosol] + 0.042 L-Asparaginyl-tRNA(Asn) [cytosol] + 0.043 L-Prolyl-tRNA(Pro) [cytosol] + 0.055 L-Glutaminyl-tRNA(Gln) [cytosol] + 0.047 L-Arginyl-tRNA(Arg) [cytosol] + 0.067 L-Seryl-tRNA(Ser) [cytosol] + 0.064 L-Threonyl-tRNA(Thr) [cytosol] + 0.09 L-Valyl-tRNA(Val) [cytosol] + 0.011 L-Tryptophanyl-tRNA(Trp) [cytosol] + 0.03 L-Tyrosyl-tRNA(Tyr) [cytosol] + 1.037 ATP [cytosol] → 0.041 TRNA(Met) [cytosol] + 0.001 L-Methionine [cytosol] + 0.001 Formate [cytosol] + 2.075 GDP [cytosol] + 3.112 Phosphate [cytosol] + 4.15 H+ [cytosol] + 0.107 TRNA(Ala) [cytosol] + 0.004 TRNA(Cys) [cytosol] + 0.047 TRNA(Asp) [cytosol] + 0.047 TRNA (Glu) [cytosol] + 0.05 TRNA(Phe) [cytosol] + 0.081 TRNA(Gly) [cytosol] + 0.011 TRNA(His) [cytosol] + 0.056 TRNA(Ile) [cytosol] + 0.035 TRNA(Lys) [cytosol] + 0.11 TRNA(Leu) [cytosol] + 0.042 TRNA Asn C10H17O10PR2 [cytosol] + 0.043 TRNA(Pro) [cytosol] + 0.055 TRNA(Gln) [cytosol] + 0.047 TRNA(Arg) [cytosol] + 0.067 TRNA(Ser) [cytosol] + 0.064 TRNA(Thr) [cytosol] + 0.09 TRNA(Val) [cytosol] + 0.011 TRNA(Trp) [cytosol] + 0.03 TRNA(Tyr) [cytosol] + 1.037 capacity pm_translation [cytosol] + 1.037 ADP [cytosol] + 0.1037 capacity pm_folding [cytosol] + macromolecule b2470 (P24177) [inner membrane] | several | - | - | -
production reaction for b2472 (µmol) | 0.001 N-Formylmethionyl-tRNA + 0.751 GTP + 1.128 H2O + 0.04 L-Alanyl-tRNA(Ala) + 0.005 L-Cysteinyl-tRNA(Cys) + 0.019 L-Aspartyl-tRNA(Asp) + 0.024 L-Glutamyl-tRNA(Glu) + 0.017 L-Phenylalanyl-tRNA(Phe) + 0.029 Glycyl-tRNA(Gly) + 0.011 L-Histidyl-tRNA(His) + 0.019 L-Isoleucyl-tRNA(Ile) + 0.008 L-Lysine-tRNA (Lys) + 0.035 L-Leucyl-tRNA(Leu) + 0.011 L-Methionyl-tRNA (Met) + 0.019 L-Asparaginyl-tRNA(Asn) + 0.018 L-Prolyl-tRNA(Pro) + 0.02 L-Glutaminyl-tRNA(Gln) + 0.022 L-Arginyl-tRNA(Arg) + 0.014 L-Seryl-tRNA(Ser) + 0.021 L-Threonyl-tRNA(Thr) + 0.032 L-Valyl-tRNA(Val) + 0.006 L-Tryptophanyl-tRNA(Trp) + 0.005 L-Tyrosyl-tRNA(Tyr) + 0.002 Zinc + 0.375 ATP → 0.012 TRNA(Met) + 0.001 L-Methionine + 0.001 Formate + 0.751 GDP + 1.126 Phosphate + 1.502 H+ + 0.04 TRNA(Ala) + 0.005 TRNA(Cys) + 0.019 TRNA(Asp) + 0.024 TRNA (Glu) + 0.017 TRNA(Phe) + 0.029 TRNA(Gly) + 0.011 TRNA(His) + 0.019 TRNA(Ile) + 0.008 TRNA(Lys) + 0.035 TRNA(Leu) + 0.019 TRNA Asn C10H17O10PR2 + 0.018 TRNA(Pro) + 0.02 TRNA(Gln) + 0.022 TRNA(Arg) + 0.014 TRNA(Ser) + 0.021 TRNA(Thr) + 0.032 TRNA(Val) + 0.006 TRNA(Trp) + 0.005 TRNA(Tyr) + 0.375 capacity pm_translation + 0.375 ADP + 0.0375 capacity pm_folding + macromolecule b2472 (P0AED7) | cytosol | - | - | -
production reaction for b2476 (µmol) | 0.001 N-Formylmethionyl-tRNA + 0.475 GTP + 0.714 H2O + 0.015 L-Alanyl-tRNA(Ala) + 0.003 L-Cysteinyl-tRNA(Cys) + 0.019 L-Aspartyl-tRNA(Asp) + 0.022 L-Glutamyl-tRNA(Glu) + 0.012 L-Phenylalanyl-tRNA(Phe) + 0.017 Glycyl-tRNA(Gly) + 0.001 L-Histidyl-tRNA(His) + 0.007 L-Isoleucyl-tRNA(Ile) + 0.02 L-Lysine-tRNA (Lys) + 0.03 L-Leucyl-tRNA(Leu) + 0.009 L-Methionyl-tRNA (Met) + 0.011 L-Asparaginyl-tRNA(Asn) + 0.007 L-Prolyl-tRNA(Pro) + 0.006 L-Glutaminyl-tRNA(Gln) + 0.014 L-Arginyl-tRNA(Arg) + 0.01 L-Seryl-tRNA(Ser) + 0.008 L-Threonyl-tRNA(Thr) + 0.017 L-Valyl-tRNA(Val) + 0.002 L-Tryptophanyl-tRNA(Trp) + 0.007 L-Tyrosyl-tRNA(Tyr) + 0.237 ATP → 0.01 TRNA(Met) + 0.001 L-Methionine + 0.001 Formate + 0.475 GDP + 0.712 Phosphate + 0.95 H+ + 0.015 TRNA(Ala) + 0.003 TRNA(Cys) + 0.019 TRNA(Asp) + 0.022 TRNA (Glu) + 0.012 TRNA(Phe) + 0.017 TRNA(Gly) + 0.001 TRNA(His) + 0.007 TRNA(Ile) + 0.02 TRNA(Lys) + 0.03 TRNA(Leu) + 0.011 TRNA Asn C10H17O10PR2 + 0.007 TRNA(Pro) + 0.006 TRNA(Gln) + 0.014 TRNA(Arg) + 0.01 TRNA(Ser) + 0.008 TRNA(Thr) + 0.017 TRNA(Val) + 0.002 TRNA(Trp) + 0.007 TRNA(Tyr) + 0.237 capacity pm_translation + 0.237 ADP + 0.0237 capacity pm_folding + macromolecule b2476 (P0A7D7) | cytosol | - | - | -
production reaction for b2478 (µmol) | 0.001 N-Formylmethionyl-tRNA + 0.585 GTP + 0.879 H2O + 0.031 L-Alanyl-tRNA(Ala) + 0.005 L-Cysteinyl-tRNA(Cys) + 0.017 L-Aspartyl-tRNA(Asp) + 0.014 L-Glutamyl-tRNA(Glu) + 0.007 L-Phenylalanyl-tRNA(Phe) + 0.023 Glycyl-tRNA(Gly) + 0.009 L-Histidyl-tRNA(His) + 0.018 L-Isoleucyl-tRNA(Ile) + 0.013 L-Lysine-tRNA (Lys) + 0.03 L-Leucyl-tRNA(Leu) + 0.009 L-Methionyl-tRNA (Met) + 0.013 L-Asparaginyl-tRNA(Asn) + 0.013 L-Prolyl-tRNA(Pro) + 0.008 L-Glutaminyl-tRNA(Gln) + 0.013 L-Arginyl-tRNA(Arg) + 0.015 L-Seryl-tRNA(Ser) + 0.023 L-Threonyl-tRNA(Thr) + 0.025 L-Valyl-tRNA(Val) + 0.001 L-Tryptophanyl-tRNA(Trp) + 0.005 L-Tyrosyl-tRNA(Tyr) + 0.292 ATP → 0.01 TRNA(Met) + 0.001 L-Methionine + 0.001 Formate + 0.585 GDP + 0.877 Phosphate + 1.17 H+ + 0.031 TRNA(Ala) + 0.005 TRNA(Cys) + 0.017 TRNA(Asp) + 0.014 TRNA (Glu) + 0.007 TRNA(Phe) + 0.023 TRNA(Gly) + 0.009 TRNA(His) + 0.018 TRNA(Ile) + 0.013 TRNA(Lys) + 0.03 TRNA(Leu) + 0.013 TRNA Asn C10H17O10PR2 + 0.013 TRNA(Pro) + 0.008 TRNA(Gln) + 0.013 TRNA(Arg) + 0.015 TRNA(Ser) + 0.023 TRNA(Thr) + 0.025 TRNA(Val) + 0.001 TRNA(Trp) + 0.005 TRNA(Tyr) + 0.292 capacity pm_translation + 0.292 ADP + 0.0292 capacity pm_folding + macromolecule b2478 (P0A6L2) | cytosol | - | - | -
production reaction for b2480 (µmol) | 0.001 N-Formylmethionyl-tRNA + 0.313 GTP + 0.471 H2O + 0.008 L-Alanyl-tRNA(Ala) + 0.003 L-Cysteinyl-tRNA(Cys) + 0.016 L-Aspartyl-tRNA(Asp) + 0.01 L-Glutamyl-tRNA(Glu) + 0.01 L-Phenylalanyl-tRNA(Phe) + 0.012 Glycyl-tRNA(Gly) + 0.006 L-Histidyl-tRNA(His) + 0.006 L-Isoleucyl-tRNA(Ile) + 0.013 L-Lysine-tRNA (Lys) + 0.015 L-Leucyl-tRNA(Leu) + 0.004 L-Methionyl-tRNA (Met) + 0.006 L-Asparaginyl-tRNA(Asn) + 0.006 L-Prolyl-tRNA(Pro) + 0.007 L-Glutaminyl-tRNA(Gln) + 0.004 L-Arginyl-tRNA(Arg) + 0.007 L-Seryl-tRNA(Ser) + 0.007 L-Threonyl-tRNA(Thr) + 0.011 L-Valyl-tRNA(Val) + 0.002 L-Tryptophanyl-tRNA(Trp) + 0.003 L-Tyrosyl-tRNA(Tyr) + 0.156 ATP → 0.005 TRNA(Met) + 0.001 L-Methionine + 0.001 Formate + 0.313 GDP + 0.469 Phosphate + 0.626 H+ + 0.008 TRNA(Ala) + 0.003 TRNA(Cys) + 0.016 TRNA(Asp) + 0.01 TRNA (Glu) + 0.01 TRNA(Phe) + 0.012 TRNA(Gly) + 0.006 TRNA(His) + 0.006 TRNA(Ile) + 0.013 TRNA(Lys) + 0.015 TRNA(Leu) + 0.006 TRNA Asn C10H17O10PR2 + 0.006 TRNA(Pro) + 0.007 TRNA(Gln) + 0.004 TRNA(Arg) + 0.007 TRNA(Ser) + 0.007 TRNA(Thr) + 0.011 TRNA(Val) + 0.002 TRNA(Trp) + 0.003 TRNA(Tyr) + 0.156 capacity pm_translation + 0.156 ADP + 0.0156 capacity pm_folding + macromolecule b2480 (P0AE52) | cytosol | - | - | -
production reaction for b2481 (µmol) | 0.001 N-Formylmethionyl-tRNA + 0.411 GTP + 0.618 H2O + 0.024 L-Alanyl-tRNA(Ala) + 0.016 L-Cysteinyl-tRNA(Cys) + 0.008 L-Aspartyl-tRNA(Asp) + 0.012 L-Glutamyl-tRNA(Glu) + 0.005 L-Phenylalanyl-tRNA(Phe) + 0.012 Glycyl-tRNA(Gly) + 0.006 L-Histidyl-tRNA(His) + 0.006 L-Isoleucyl-tRNA(Ile) + 0.007 L-Lysine-tRNA (Lys) + 0.02 L-Leucyl-tRNA(Leu) + 0.002 L-Methionyl-tRNA (Met) + 0.008 L-Asparaginyl-tRNA(Asn) + 0.013 L-Prolyl-tRNA(Pro) + 0.016 L-Glutaminyl-tRNA(Gln) + 0.01 L-Arginyl-tRNA(Arg) + 0.011 L-Seryl-tRNA(Ser) + 0.01 L-Threonyl-tRNA(Thr) + 0.015 L-Valyl-tRNA(Val) + 0.003 L-Tryptophanyl-tRNA(Trp) + 0.001 L-Tyrosyl-tRNA(Tyr) + 0.004 [4Fe-4S] iron-sulfur cluster + 0.205 ATP → 0.003 TRNA(Met) + 0.001 L-Methionine + 0.001 Formate + 0.411 GDP + 0.616 Phosphate + 0.822 H+ + 0.024 TRNA(Ala) + 0.016 TRNA(Cys) + 0.008 TRNA(Asp) + 0.012 TRNA (Glu) + 0.005 TRNA(Phe) + 0.012 TRNA(Gly) + 0.006 TRNA(His) + 0.006 TRNA(Ile) + 0.007 TRNA(Lys) + 0.02 TRNA(Leu) + 0.008 TRNA Asn C10H17O10PR2 + 0.013 TRNA(Pro) + 0.016 TRNA(Gln) + 0.01 TRNA(Arg) + 0.011 TRNA(Ser) + 0.01 TRNA(Thr) + 0.015 TRNA(Val) + 0.003 TRNA(Trp) + 0.001 TRNA(Tyr) + 0.205 capacity pm_translation + 0.205 ADP + 0.0205 capacity pm_folding + macromolecule b2481 (P23481) | cytosol | - | - | -
FHL_iso1_enzyme concentration (µmol) | macromolecule b2481 (P23481) [cytosol] + macromolecule b2482 (P23482) [cytosol] + macromolecule b2483 (P77858) [cytosol] + macromolecule b2484 (P77416) [cytosol] + macromolecule b2485 (P0AEW1) [cytosol] + macromolecule b2486 (P77437) [cytosol] + macromolecule b2487 (P77329) [cytosol] + macromolecule b2488 (P77423) [cytosol] + macromolecule b2489 (P77668) [cytosol] + macromolecule b2490 (P77453) [cytosol] + macromolecule b4079 (P07658) [cytosol] + 10.4386 fwd efficiency FHL_iso1_enzyme [cytosol] → 4.253 compartment density for c [cytosol] + 4.253 compartment density for cell [cell] | several | - | hyfA [b2481] and hyfB [b2482] and hyfC [b2483] and hyfD [b2484] and hyfE [b2485] and hyfF [b2486] and hyfG [b2487] and hyfH [b2488] and hyfI [b2489] and hyfJ [b2490] and fdhF [b4079] | -
production reaction for b2482 (µmol) | 0.001 N-Formylmethionyl-tRNA + 1.345 GTP + 2.019 H2O + 0.089 L-Alanyl-tRNA(Ala) + 0.009 L-Cysteinyl-tRNA(Cys) + 0.015 L-Aspartyl-tRNA(Asp) + 0.017 L-Glutamyl-tRNA(Glu) + 0.037 L-Phenylalanyl-tRNA(Phe) + 0.051 Glycyl-tRNA(Gly) + 0.016 L-Histidyl-tRNA(His) + 0.043 L-Isoleucyl-tRNA(Ile) + 0.014 L-Lysine-tRNA (Lys) + 0.113 L-Leucyl-tRNA(Leu) + 0.033 L-Methionyl-tRNA (Met) + 0.011 L-Asparaginyl-tRNA(Asn) + 0.027 L-Prolyl-tRNA(Pro) + 0.016 L-Glutaminyl-tRNA(Gln) + 0.027 L-Arginyl-tRNA(Arg) + 0.047 L-Seryl-tRNA(Ser) + 0.029 L-Threonyl-tRNA(Thr) + 0.05 L-Valyl-tRNA(Val) + 0.016 L-Tryptophanyl-tRNA(Trp) + 0.012 L-Tyrosyl-tRNA(Tyr) + 0.672 ATP → 0.034 TRNA(Met) + 0.001 L-Methionine + 0.001 Formate + 1.345 GDP + 2.017 Phosphate + 2.69 H+ + 0.089 TRNA(Ala) + 0.009 TRNA(Cys) + 0.015 TRNA(Asp) + 0.017 TRNA (Glu) + 0.037 TRNA(Phe) + 0.051 TRNA(Gly) + 0.016 TRNA(His) + 0.043 TRNA(Ile) + 0.014 TRNA(Lys) + 0.113 TRNA(Leu) + 0.011 TRNA Asn C10H17O10PR2 + 0.027 TRNA(Pro) + 0.016 TRNA(Gln) + 0.027 TRNA(Arg) + 0.047 TRNA(Ser) + 0.029 TRNA(Thr) + 0.05 TRNA(Val) + 0.016 TRNA(Trp) + 0.012 TRNA(Tyr) + 0.672 capacity pm_translation + 0.672 ADP + 0.0672 capacity pm_folding + macromolecule b2482 (P23482) | cytosol | - | - | -
production reaction for b2483 (µmol) | 0.001 N-Formylmethionyl-tRNA + 0.631 GTP + 0.948 H2O + 0.033 L-Alanyl-tRNA(Ala) + 0.004 L-Cysteinyl-tRNA(Cys) + 0.006 L-Aspartyl-tRNA(Asp) + 0.012 L-Glutamyl-tRNA(Glu) + 0.021 L-Phenylalanyl-tRNA(Phe) + 0.026 Glycyl-tRNA(Gly) + 0.005 L-Histidyl-tRNA(His) + 0.02 L-Isoleucyl-tRNA(Ile) + 0.006 L-Lysine-tRNA (Lys) + 0.063 L-Leucyl-tRNA(Leu) + 0.012 L-Methionyl-tRNA (Met) + 0.003 L-Asparaginyl-tRNA(Asn) + 0.012 L-Prolyl-tRNA(Pro) + 0.009 L-Glutaminyl-tRNA(Gln) + 0.014 L-Arginyl-tRNA(Arg) + 0.02 L-Seryl-tRNA(Ser) + 0.018 L-Threonyl-tRNA(Thr) + 0.02 L-Valyl-tRNA(Val) + 0.007 L-Tryptophanyl-tRNA(Trp) + 0.004 L-Tyrosyl-tRNA(Tyr) + 0.315 ATP → 0.013 TRNA(Met) + 0.001 L-Methionine + 0.001 Formate + 0.631 GDP + 0.946 Phosphate + 1.262 H+ + 0.033 TRNA(Ala) + 0.004 TRNA(Cys) + 0.006 TRNA(Asp) + 0.012 TRNA (Glu) + 0.021 TRNA(Phe) + 0.026 TRNA(Gly) + 0.005 TRNA(His) + 0.02 TRNA(Ile) + 0.006 TRNA(Lys) + 0.063 TRNA(Leu) + 0.003 TRNA Asn C10H17O10PR2 + 0.012 TRNA(Pro) + 0.009 TRNA(Gln) + 0.014 TRNA(Arg) + 0.02 TRNA(Ser) + 0.018 TRNA(Thr) + 0.02 TRNA(Val) + 0.007 TRNA(Trp) + 0.004 TRNA(Tyr) + 0.315 capacity pm_translation + 0.315 ADP + 0.0315 capacity pm_folding + macromolecule b2483 (P77858) | cytosol | - | - | -